One subsystem of AAA044O16 (joshamilton/Hamilton_acI_2017), a genome-scale metabolic model of an organism or community that the file does not name: 4 reactions and 4 genes.
The model file names no subsystems; reactions are grouped by the subsystem or pathway that their identifiers have in BiGG, VMH, KEGG or MetaCyc, so a group may be only a fragment of its pathway.

1. L-Tryptophan decarboxy-lyase, EC 4.1.1.105, 4.1.1.28
   L-Tryptophan -> Tryptamine  (cytosol)
   Genes: AAA044O16_CDS_2237

2. 3-Hydroxy-L-kynurenine hydrolase, EC 3.7.1.3
   3-Hydroxy-L-kynurenine -> L-Alanine + 3-Hydroxyanthranilate  (cytosol)
   Genes: AAA044O16_CDS_1748

3. L-tryptophan:oxygen 2,3-oxidoreductase (decyclizing), EC 1.13.11.11, 1.13.11.52
   L-Tryptophan -> N-Formylkynurenine  (cytosol)
   Genes: AAA044O16_CDS_1747

4. N-Formyl-L-kynurenine amidohydrolase, EC 3.5.1.9
   N-Formylkynurenine <-> Formate + L-Kynurenine  (cytosol)
   Genes: AAA044O16_CDS_2058

Genes: AAA044O16_CDS_2058, AAA044O16_CDS_2237, AAA044O16_CDS_1748, AAA044O16_CDS_1747

Subsystem: Tryptophan metabolism